AGORA2 Lactobacillus kunkeei DSM 12361 ATCC 700308: Terpenoid backbone biosynthesis
Organism: Lactobacillus kunkeei DSM 12361 ATCC 700308
4 reactions and 1 gene.
Reactions are grouped by the subsystem they have in other AGORA2 strains.

1. 4-(cytidine 5-diphospho)-2-C-methyl-D-erythritol kinase, EC 2.7.1.148
   4-(cytidine 5-diphospho)-2-C-methyl-D-erythritol + ATP → 2-phospho-4-(cytidine 5-diphospho)-2-C-methyl-D-erythritol + ADP + proton  (cytoplasm)
   Genes: RZ79_RS01450

2. Hexaprenyl-pyrophosphate-synthase, EC 2.5.1.83
   Farnesyl diphosphate + 3 Isopentenyl diphosphate → all-trans-Hexaprenyl diphosphate + 3 Diphosphate  (cytoplasm)

3. trans-hexaprenyltranstransferase, EC 2.5.1.30
   all-trans-Hexaprenyl diphosphate + Isopentenyl diphosphate → all-trans-Heptaprenyl diphosphate + Diphosphate  (cytoplasm)

4. all-trans-Heptaprenyltransferase, EC 2.5.1.90
   all-trans-Heptaprenyl diphosphate + Isopentenyl diphosphate → all-trans-Octaprenyl diphosphate + Diphosphate  (cytoplasm)